One subsystem of L_gasseri (behzadk/ParaGEM), a genome-scale metabolic model of an organism or community that the file does not name: 8 reactions.
The model file names no subsystems; reactions are grouped by the subsystem or pathway that their identifiers have in BiGG, VMH, KEGG or MetaCyc, so a group may be only a fragment of its pathway.

- Acetoacetyl-ACP + 23 H+ + 7 Malonyl-[acyl-carrier protein] + 16 NADPH -> 7 Acyl carrier protein + 7 CO2 + 8 H2O + 16 NADP+ + Octadecanoyl-ACP (n-C18:0ACP) in the cytosol. C180SN, no gene assigned.
- 2 H+ + Malonyl-[acyl-carrier protein] + Myristoyl-ACP (n-C14:0ACP) + NADPH -> Acyl carrier protein + CO2 + H2O + Cis-hexadec-9-enoyl-[acyl-carrier protein] (n-C16:1) + NADP+ in the cytosol. Fatty acid biosynthesis (n-C16:1), no gene assigned.
- 14 H+ + 5 Malonyl-CoA + 10 NADPH + Isobutyryl-CoA -> 5 CO2 + 6 CoA + 4 H2O + 10 NADP+ + Fatty acid (Iso-C14:0) in the cytosol. B-ketoacyl synthetase (Iso-C14:0) (EC 2.3.1.41), no gene assigned.
- 17 H+ + 6 Malonyl-CoA + 12 NADPH + Isovaleryl-CoA -> 6 CO2 + 7 CoA + 5 H2O + 12 NADP+ + Fatty acid (Iso-C17:0) in the cytosol. B-ketoacyl synthetase (Iso-C17:0) (EC 2.3.1.41), no gene assigned.
- 17 H+ + 6 Malonyl-CoA + 12 NADPH + 2-Methylbutanoyl-CoA -> 6 CO2 + 7 CoA + 5 H2O + 12 NADP+ + Fatty acid (Anteiso-C17:0) in the cytosol. B-ketoacyl synthetase (Anteiso-C17:0) (EC 2.3.1.41), no gene assigned.
- 14 H+ + 5 Malonyl-CoA + 10 NADPH + Isovaleryl-CoA -> 5 CO2 + 6 CoA + 4 H2O + 10 NADP+ + Fatty acid (Iso-C15:0) in the cytosol. B-ketoacyl synthetase (Iso-C15:0) (EC 2.3.1.41), no gene assigned.
- 14 H+ + 5 Malonyl-CoA + 10 NADPH + 2-Methylbutanoyl-CoA -> 5 CO2 + 6 CoA + 4 H2O + 10 NADP+ + Fatty acid (Anteiso-C15:0) in the cytosol. B-ketoacyl synthetase (Anteiso-C15:0) (EC 2.3.1.41), no gene assigned.
- 17 H+ + 6 Malonyl-CoA + 12 NADPH + Isobutyryl-CoA -> 6 CO2 + 7 CoA + 5 H2O + 12 NADP+ + Fatty acid (iso-C16:0) in the cytosol. B-ketoacyl synthetase (Iso-C16:0) (EC 2.3.1.41), no gene assigned.

Subsystem: Fatty acid synthesis